Entner-Doudoroff pathway II (non-phosphorylative) in an organism or community that the file does not name
Subsystem of filtered-Reactions.tbl (DriesClose/Validation-PaRMMoSaHN), a genome-scale metabolic model of an organism or community that the file does not name. It holds 13 reactions and 6 genes.

1. 2-phospho-D-glycerate hydro-lyase (phosphoenolpyruvate-forming), EC 4.2.1.11
   2-Phospho-D-glycerate <-> H2O + Phosphoenolpyruvate  (cytosol)
   Genes: BPNJPA_06610 or BPNJPA_13120

2. ATP:pyruvate 2-O-phosphotransferase, EC 2.7.1.40
   H+ + ADP + Phosphoenolpyruvate -> Pyruvate + ATP  (cytosol)
   Genes: BPNJPA_08920

3. pyruvate ferredoxin oxidoreductase, EC 1.2.7.1, 1.2.7.2
   CO2 + H+ + Acetyl-CoA + 2 Reducedferredoxin <-> Pyruvate + CoA + 2 Oxidizedferredoxin  (cytosol)
   Genes: BPNJPA_04440

4. PDH2, EC 1.2.7.1, 1.2.7.2
   Pyruvate + 2 H+ + CoA + FMN -> CO2 + Acetyl-CoA + FMNH2  (cytosol)
   Genes: BPNJPA_04440

5. 2-oxobutanoate:ferredoxin 2-oxidoreductase (CoA-propionylating), EC 1.2.7.1, 1.2.7.2
   CoA + 2-Oxobutyrate + 2 Oxidizedferredoxin -> CO2 + H+ + Propionyl-CoA + 2 Reducedferredoxin  (cytosol)
   Genes: BPNJPA_01530 or BPNJPA_04975

6. GTP:pyruvate 2-O-phosphotransferase, EC 2.7.1.40
   H+ + Phosphoenolpyruvate + GDP -> Pyruvate + GTP  (cytosol)
   Genes: BPNJPA_08920

7. CTP:pyruvate 2-O-phosphotransferase, EC 2.7.1.40
   H+ + Phosphoenolpyruvate + CDP -> Pyruvate + CTP  (cytosol)
   Genes: BPNJPA_08920

8. UTP:pyruvate 2-O-phosphotransferase, EC 2.7.1.40
   H+ + UDP + Phosphoenolpyruvate -> Pyruvate + UTP  (cytosol)
   Genes: BPNJPA_08920

9. ITP:pyruvate 2-O-phosphotransferase, EC 2.7.1.40
   H+ + Phosphoenolpyruvate + IDP -> Pyruvate + ITP  (cytosol)
   Genes: BPNJPA_08920

10. dATP:pyruvate 2-O-phosphotransferase, EC 2.7.1.40
   H+ + Phosphoenolpyruvate + dADP -> Pyruvate + dATP  (cytosol)
   Genes: BPNJPA_08920

11. dGTP:pyruvate 2-O-phosphotransferase, EC 2.7.1.40
   H+ + Phosphoenolpyruvate + dGDP -> Pyruvate + dGTP  (cytosol)
   Genes: BPNJPA_08920

12. NTP:pyruvate O2-phosphotransferase, EC 2.7.1.40
   H+ + Phosphoenolpyruvate + NDP -> Pyruvate + NTP  (cytosol)
   Genes: BPNJPA_08920

13. 3-Phospho-D-erythronate hydro-lyase, EC 4.2.1.11
   3-Phospho-D-erythronate <-> H2O + Phosphoenol-4-deoxy-3-tetrulosonate  (cytosol)
   Genes: BPNJPA_06610 or BPNJPA_13120